One subsystem of SRR9205746.asm1 (Gibbons-Lab/2021_microbiome_course_data), a genome-scale metabolic model of an organism or community that the file does not name: 4 reactions and 2 genes.
The model file names no subsystems; reactions are grouped by the subsystem or pathway that their identifiers have in BiGG, VMH, KEGG or MetaCyc, so a group may be only a fragment of its pathway.

reaction | equation | compartment | EC | gene rule | PMID
GDP mannose 6 dehydrogenase | GDP-D-mannose + H2O + 2 Nicotinamide adenine dinucleotide -> GDP D mannuronate + 3 H+ + 2 Nicotinamide adenine dinucleotide - reduced | cytosol | - | k141_0_47 | -
Prealginate biosynthesis from KT2440 | 5 GDP D mannuronate [cytosol] + H2O [cytosol] -> 5 GDP [cytosol] + 5 H+ [periplasm] + Prealginate KT2440 beta 1 4 linked copolymers of beta D mannuronic acid 5 units [periplasm] | several | - | - | -
O Acetylation of Alginate  5 units   acetyl coa dependent | 5 Acetyl-CoA [cytosol] + Prealginate KT2440 beta 1 4 linked copolymers of beta D mannuronic acid 5 units [periplasm] -> Alginate 5 units of D mannuronate completelly acetylated [periplasm] + 5 Coenzyme A [cytosol] | several | - | k141_75_2 | -
Alginate secretion  AlgE dependent | Alginate 5 units of D mannuronate completelly acetylated [periplasm] -> Alginate 5 units of D mannuronate completelly acetylated [extracellular space] | several | - | - | -

Subsystem: Alginate biosynthesis